Lipid Metabolism in an organism or community that the file does not name
Subsystem of SRR9220238.asm1 (Gibbons-Lab/2021_microbiome_course_data), a genome-scale metabolic model of an organism or community that the file does not name. It holds 7 reactions and 3 genes.
The model file names no subsystems; reactions are grouped by the subsystem or pathway that their identifiers have in BiGG, VMH, KEGG or MetaCyc, so a group may be only a fragment of its pathway.

1. Transport by Glut-5 Transporter into Extracellular Space (GLCRt1)
   D-Glucarate [extracellular space] <-> D-Glucarate [cytosol]

2. Glycerate kinase (GLYCK_1)
   ATP + (R)-Glycerate -> 3-Phospho-D-glycerate + ADP + H+  (cytosol)
   Genes: k141_15_234

3. Glycerophosphodiester phosphodiesterase (Glycerophosphocholine) (GPDDA1_1)
   Sn-Glycero-3-phosphocholine + H2O -> Choline + Glycerol 3-phosphate + H+  (extracellular space)
   Genes: k141_23_334

4. Glycerophosphodiester phosphodiesterase (Glycerophosphoethanolamine) (GPDDA2_1)
   Glycerophosphoglycerol + H2O -> Glycerol 3-phosphate + Glycerol + H+  (extracellular space)
   Genes: k141_23_334

5. Glycerophosphodiester phosphodiesterase (Glycerophosphoserine) (GPDDA3_1)
   Glycerophosphoserine + H2O -> Glycerol 3-phosphate + H+ + L-Serine  (extracellular space)
   Genes: k141_23_334

6. Glycerophosphodiester phosphodiesterase (Glycerophosphoglycerol) (GPDDA4_1)
   Glycerophosphoglycerol [extracellular space] + H2O [cytosol] -> Glycerol 3-phosphate [cytosol] + Glycerol [cytosol] + H+ [cytosol]
   Genes: k141_23_334

7. NAD diphosphatase, peroxisomal (NADDPp_1)
   H2O + NAD+ <-> AMP + NMN + 2 H+  (cytosol)
   Genes: k141_22_540

Genes: k141_15_234, k141_23_334, k141_22_540